407148.6 (emmamglass/PATHGENN): D-Alanine metabolism
Organism: Campylobacter jejuni subsp. jejuni 81116
3 reactions and 4 genes.
The model file names no subsystems; reactions are grouped by the subsystem or pathway that their identifiers have in BiGG, VMH, KEGG or MetaCyc, so a group may be only a fragment of its pathway.
Gene identifiers with a prefix, such as cju:C8J_0842, appear to be sequence matches in KEGG and can belong to other species.

1. ALAR (rxn38030_c), EC 5.1.1.1
   L-Alanine ⇌ D-Alanine  (cytosol)
   Genes: cju:C8J_0842

2. D-Alanine:poly(ribitol phosphate) ligase (AMP-forming) (rxn06227_c), EC 6.1.1.13
   (Ribitol phosphate)n + ATP + D-Alanine ⇌ O-D-Alanyl-poly(ribitol phosphate) + AMP + PPi + H+  (cytosol)
   Genes: cju:C8J_1240 or cff:CFF8240_1464

3. ALAALAr (rxn38070_c), EC 6.3.2.4
   ATP + 2 D-Alanine → ADP + Phosphate + H+ + Ala-Ala  (cytosol)
   Genes: cju:C8J_0749